AAA028A23_SEED_model (joshamilton/Hamilton_acI_2017): Pyrimidine metabolism
Organism: an organism or community that the file does not name
25 reactions and 20 genes.
The model file names no subsystems; reactions are grouped by the subsystem or pathway that their identifiers have in BiGG, VMH, KEGG or MetaCyc, so a group may be only a fragment of its pathway.

- ATP + dUDP <-> dUTP + ADP in the cytosol_0. ATP:nucleoside-diphosphate phosphatransferase (EC 2.7.4.6), encoded by AAA028A23_CDS_1365.
- ATP + UDP <-> UTP + ADP in the cytosol_0. ATP:nucleoside-diphosphate phosphatransferase (EC 2.7.4.6), encoded by AAA028A23_CDS_1365.
- ATP + NH3 + UTP <-> 2 H+ + Phosphate + ADP + CTP in the cytosol_0. UTP:ammonia ligase(ADP-forming) (EC 6.3.4.2), encoded by AAA028A23_CDS_926.
- ATP + CDP <-> ADP + CTP in the cytosol_0. ATP:nucleoside-diphosphate phosphatransferase (EC 2.7.4.6), encoded by AAA028A23_CDS_1365.
- H+ + H2O + CTP -> NH3 + UTP in the cytosol_0. CTP aminohydrolase (EC 3.5.4.13), encoded by AAA028A23_CDS_1465.
- ATP + H2O + UTP + L-Glutamine -> 2 H+ + Phosphate + L-Glutamate + ADP + CTP in the cytosol_0. UTP:ammonia ligase(ADP-forming) (EC 6.3.4.2), encoded by AAA028A23_CDS_926.
- ATP + Thymidine <-> dTMP + ADP in the cytosol_0. ATP:thymidine 5'-phosphotransferase (EC 2.7.1.21), encoded by AAA028A23_CDS_889.
- ATP + dTMP <-> dTDP + ADP in the cytosol_0. ATP:dTMP phosphotransferase (EC 2.7.4.9), encoded by AAA028A23_CDS_1482.
- ATP + dTDP <-> TTP + ADP in the cytosol_0. ATP:nucleoside-diphosphate phosphatransferase (EC 2.7.4.6), encoded by AAA028A23_CDS_1365.
- ATP + dCDP <-> dCTP + ADP in the cytosol_0. ATP:nucleoside-diphosphate phosphatransferase (EC 2.7.4.6), encoded by AAA028A23_CDS_1365.
- H+ + H2O + dCTP -> dUTP + NH3 in the cytosol_0. dCTP aminohydrolase (EC 3.5.4.13), encoded by AAA028A23_CDS_1465.
- Cytidine + H+ + H2O -> Uridine + NH3 in the cytosol_0. Cytidine aminohydrolase (EC 3.5.4.5), encoded by AAA028A23_CDS_1015.
- S-Dihydroorotate + O2 -> Orotate + H2O2 in the cytosol_0. (S)-Dihydroorotate:oxygen oxidoreductase (EC 1.3.99.11), encoded by AAA028A23_CDS_869 and AAA028A23_CDS_870.
- Orotate + PRPP -> PPi + Orotidylic acid in the cytosol_0. Orotidine-5'-phosphate:pyrophosphate phosphoribosyltransferase (EC 2.4.2.10), encoded by AAA028A23_CDS_1486.
- H+ + Orotidylic acid -> UMP + CO2 in the cytosol_0. Orotidine-5'-phosphate carboxy-lyase (EC 4.1.1.23), encoded by AAA028A23_CDS_871.
- H2O + S-Dihydroorotate <-> H+ + N-Carbamoyl-L-aspartate in the cytosol_0. (S)-Dihydroorotate amidohydrolase (EC 3.5.2.3), encoded by AAA028A23_CDS_866.
- H+ + H2O + Deoxycytidine -> Deoxyuridine + NH3 in the cytosol_0. Deoxycytidine aminohydrolase (EC 3.5.4.5), encoded by AAA028A23_CDS_1015.
- Deoxyuridine + ATP <-> dUMP + ADP in the cytosol_0. ATP:deoxyuridine 5'-phosphotransferase (EC 2.7.1.21), encoded by AAA028A23_CDS_889.
- Deoxyuridine + H+ + Phosphate <-> Uracil + deoxyribose-1-phosphate in the cytosol_0. deoxyuridine:orthophosphate 2-deoxy-D-ribosyltransferase (EC 2.4.2.4), encoded by AAA028A23_CDS_1008.
- Uracil + PRPP -> UMP + PPi in the cytosol_0. UMP:pyrophosphate phosphoribosyltransferase (EC 2.4.2.9), encoded by AAA028A23_CDS_864 and AAA028A23_CDS_864.
- Uracil + ribose-5-phosphate -> H2O + Pseudouridine 5'-phosphate in the cytosol_0. Uracil hydro-lyase (adding D-ribose 5-phosphate) (EC 4.2.1.70), encoded by (unknown gene and AAA028A23_CDS_1051) or unknown genes and AAA028A23_CDS_920).
- H+ + Thymidine + Phosphate <-> Thymine + deoxyribose-1-phosphate in the cytosol_0. Thymidine:orthophosphate deoxyribosyltransferase (EC 2.4.2.4), encoded by AAA028A23_CDS_1014.
- 2 ATP + H2O + L-Glutamine + H2CO3 -> H+ + Phosphate + Carbamoylphosphate + L-Glutamate + 2 ADP in the cytosol_0. Carbon-dioxide:L-glutamine amido-ligase (ADP-forming, (EC 6.3.5.5), encoded by AAA028A23_CDS_867 and AAA028A23_CDS_868.
- L-Aspartate + Carbamoylphosphate -> 2 H+ + Phosphate + N-Carbamoyl-L-aspartate in the cytosol_0. Carbamoyl-phosphate:L-aspartate carbamoyltransferase (EC 2.1.3.2), encoded by AAA028A23_CDS_865.
- trdox + H+ + NADPH <-> NADP + trdrd in the cytosol_0. TRDR (EC 1.8.1.9), encoded by AAA028A23_CDS_1526.